Glycine, serine and threonine metabolism in an organism or community that the file does not name
Subsystem of iCB925 (desmondlun/MOST), a genome-scale metabolic model of an organism or community that the file does not name. It holds 14 reactions and 14 genes.

reaction | equation | compartment | EC | gene rule | PMID
2-Aminoacrylate hydrolysis | 2amac + h2o -> nh4 + pyr | cytoplasm | 4.3.1.17 | - | -
SPT | pyr + ser-L <-> ala-L + hpyr | cytoplasm | - | Cbei_0759 | -
SGLYAT | glx + ser-L <-> gly + hpyr | cytoplasm | - | Cbei_0759 | -
L-allo-Threonine Aldolase | athr-L <-> acald + gly | cytoplasm | - | Cbei_4155 | -
Aldose reductase (methylglyoxal) | h + mthgxl + nadph <-> acetol + nadp | cytoplasm | 1.1.1, 1.1.1.- | Cbei_2421 | -
Betaine-aldehyde dehydrogenase | betald + h2o + nad -> glyb + 2 h + nadh | cytoplasm | 1.2.1.8 | Cbei_4936 | -
Betaine-aldehyde dehydrogenase | betald + h2o + nadp -> glyb + 2 h + nadph | cytoplasm | 1.2.1.8 | Cbei_4936 | -
Homoserine kinase | atp + hom-L -> adp + h + phom | cytoplasm | 2.7.1.39 | Cbei_1294 | -
Threonine synthase | h2o + phom -> pi + thr-L | cytoplasm | 4.2.3.1 | Cbei_1293 | -
Threonine aldolase | thr-L -> acald + gly | cytoplasm | 4.1.2.48, 4.1.2.5 | Cbei_4155 | -
Phosphoglycerate dehydrogenase | 3pg + nad <-> 3php + h + nadh | cytoplasm | 1.1.1.95 | Cbei_4594 or Cbei_4927 | -
Phosphoserine transaminase | 3php + glu-L -> akg + pser-L | cytoplasm | 2.6.1.52 | Cbei_0075 | -
Phosphoserine phosphatase (L-serine) | h2o + pser-L -> pi + ser-L | cytoplasm | 3.1.3.3 | Cbei_1022 or Cbei_4314 | -
L-serine deaminase | ser-L -> nh4 + pyr | cytoplasm | 4.3.1.17 | Cbei_2232 or Cbei_4498 or Cbei_4499 | -

Genes: Cbei_2421, Cbei_4936, Cbei_1294, Cbei_4594, Cbei_4927, Cbei_0075, Cbei_1022, Cbei_4314, Cbei_2232, Cbei_4498, Cbei_4499, Cbei_0759, Cbei_4155, Cbei_1293